SRR9274759.asm1 (Gibbons-Lab/2021_microbiome_course_data): Glyoxylate and dicarboxylate metabolism
Organism: an organism or community that the file does not name
4 reactions and 7 genes.
The model file names no subsystems; reactions are grouped by the subsystem or pathway that their identifiers have in BiGG, VMH, KEGG or MetaCyc, so a group may be only a fragment of its pathway.

- 4 Hydroxy 2 oxoglutarate ⇌ Glyoxylate + Pyruvate in the cytosol. 2-dehydro-3-deoxy-phosphogluconate aldolase (EC 4.1.3.16, 4.1.3.42), encoded by k141_154_16 and k141_4_47.
- Glyoxylate + H2O + NAD+ → 2 H+ + NADH + Oxalate in the cytosol. Glyoxylate oxidase, encoded by k141_158_12 or k141_44_28.
- Glyoxylate + L-Serine ⇌ Glycine + Hydroxypyruvate in the cytosol. Serine-glyoxilate aminotransferase (EC 2.6.1.45), no gene assigned.
- (R)-3-Hydroxybutyryl-CoA ⇌ Crotonoyl-CoA + H2O in the cytosol. (3R)-3-Hydroxybutanoyl-CoA hydro-lyase (EC 4.2.1.55), encoded by k141_156_12 or k141_33_1 or k141_48_22.

Genes: k141_154_16, k141_4_47, k141_158_12, k141_44_28, k141_156_12, k141_33_1, k141_48_22